Cardiolipin Biosynthesis CL(10:0/13:0/i-13:0/23:0) (SMP0177261, PW178953)

Organism: Homo sapiens
Category: Metabolite Pathway / Metabolic

Description:
Cardiolipin (CL) is an important component of the inner mitochondrial membrane where it constitutes about 20% of the total lipid composition. It is essential for the optimal function of numerous enzymes that are involved in mitochondrial energy metabolism (Wikipedia). Cardiolipin biosynthesis occurs mainly in the mitochondria, but there also exists an alternative synthesis route for CDP-diacylglycerol that takes place in the endoplasmic reticulum. This second route may supplement this pathway. All membrane-localized enzymes are coloured dark green in the image. First, dihydroxyacetone phosphate (or glycerone phosphate) from glycolysis is used by the cytosolic enzyme glycerol-3-phosphate dehydrogenase [NAD(+)] to synthesize sn-glycerol 3-phosphate. Second, the mitochondrial outer membrane enzyme glycerol-3-phosphate acyltransferase esterifies an acyl-group to the sn-1 position of sn-glycerol 3-phosphate to form 1-acyl-sn-glycerol 3-phosphate (lysophosphatidic acid or LPA). Third, the enzyme 1-acyl-sn-glycerol-3-phosphate acyltransferase converts LPA into phosphatidic acid (PA or 1,2-diacyl-sn-glycerol 3-phosphate) by esterifying an acyl-group to the sn-2 position of the glycerol backbone. PA is then transferred to the inner mitochondrial membrane to continue cardiolipin synthesis. Fourth, magnesium-dependent phosphatidate cytidylyltransferase catalyzes the conversion of PA into CDP-diacylglycerol. Fifth, CDP-diacylglycerol--glycerol-3-phosphate 3-phosphatidyltransferase synthesizes phosphatidylglycerophosphate (PGP). Sixth, phosphatidylglycerophosphatase and protein-tyrosine phosphatase dephosphorylates PGP to form phosphatidylglycerol (PG). Last, cardiolipin synthase catalyzes the synthesis of cardiolipin by transferring a phosphatidyl group from a second CDP-diacylglycerol to PG. It requires a divalent metal cation cofactor.

Reactions among these elements:
1. Dihydroxyacetone phosphate + NADH => Glycerol 3-phosphate + NAD; enzyme: Glycerol-3-phosphate dehydrogenase [NAD(+)], cytoplasmic (GPD1)
2. Decanoyl-CoA + Glycerol 3-phosphate => Coenzyme A + LysoPA(10:0/0:0); enzyme: Glycerol-3-phosphate acyltransferase (GPAM), glycerol-3-phosphate acyltransferase
3. LysoPA(10:0/0:0) + Tridecanoyl-CoA => Coenzyme A + PA(10:0/13:0); enzyme: 1-Acyl-sn-glycerol-3-phosphate acyltransferase epsilon

Proteins:
Glycerol-3-phosphate dehydrogenase [NAD(+)], cytoplasmic (GPD1, P21695); 1-Acyl-sn-glycerol-3-phosphate acyltransferase epsilon (AGPAT5, Q9NUQ2); Phosphatidate cytidylyltransferase 2 (CDS2, O95674); CDP-diacylglycerol--glycerol-3-phosphate 3-phosphatidyltransferase, mitochondrial (PGS1, Q32NB8); Phosphatidylglycerophosphatase and protein-tyrosine phosphatase 1 (PTPMT1, Q8WUK0); Cardiolipin synthase (CRLS1, Q9UJA2); Glycerol-3-phosphate acyltransferase

Genes in the diagram:
GPAM

Metabolites:
Coenzyme A; Cytidine monophosphate; Cytidine triphosphate; Decanoyl-CoA; Dihydroxyacetone phosphate; Glycerol 3-phosphate; Hydrogen Ion; LysoPA(10:0/0:0); NAD; NADH; PA(10:0/13:0); PG(16:0/16:0); Phosphate; Pyrophosphate; Tridecanoyl-CoA; Water

References:
PMID 16678169, PMID 21173190, PMID 22409430, PMID 18238778, PMID 16460752, PMID 24549054, PMID 7772607, PMID 14702039, PMID 17974005